coumarins biosynthesis (engineered) in an organism or community that the file does not name
Subsystem of bsubtilis (hollowjellyfish0405/GEM-Analysis-gapseq-AlphaGEM-Zebrafish), a genome-scale metabolic model of an organism or community that the file does not name. It holds 3 reactions and 4 genes.

reaction | equation | compartment | EC | gene rule | PMID
L-phenylalanine ammonia-lyase (trans-cinnamate-forming) | L-Phenylalanine → NH3 + (E)-Cinnamate | cytosol | 4.3.1.23, 4.3.1.25 | sp_P10944_P10944 | -
L-tyrosine ammonia-lyase (trans-p-hydroxycinnamate-forming) | L-Tyrosine → NH3 + 4-Coumarate | cytosol | 4.3.1.23, 4.3.1.25 | sp_P10944_P10944 | -
Ferulate:CoA ligase (AMP-forming) | ATP + CoA + Ferulate → PPi + H+ + AMP + Feruloyl-CoA | cytosol | 6.2.1.34 | sp_O31826_O31826 or sp_P23971_P23971 or sp_P96575_P96575 | -